# Biosynthesis of secondary metabolites - Flagellimonas lutaonensis (part 1 of 2)
KEGG pathway mlt01110
Organism: Flagellimonas lutaonensis (Prokaryotes > Bacteria > Bacteroidota > Flagellimonas)
Genes are placed on KEGG's reference pathway by orthology. The organism may not use every step.
Class: Pathway map

## Valine/isoleucine biosynthesis, pyruvate => valine / 2-oxobutanoate => isoleucine (module M00019, complete in this genome)
(1) Pyruvate <=> (S)-2-Acetolactate. (S)-2-Acetolactate + CO2 <=> 2 Pyruvate (R00226, EC 2.2.1.6). Catalysed by acetolactate synthase I/II/III large subunit: VC82_2923; acetolactate synthase I/III small subunit: VC82_2922.
(2) (S)-2-Acetolactate <=> 3-Hydroxy-3-methyl-2-oxobutanoic acid (R05071, EC 1.1.1.86). Catalysed by ketol-acid reductoisomerase: VC82_2921.
(3) 3-Hydroxy-3-methyl-2-oxobutanoic acid <=> (R)-2,3-Dihydroxy-3-methylbutanoate. (R)-2,3-Dihydroxy-3-methylbutanoate + NADP+ <=> 3-Hydroxy-3-methyl-2-oxobutanoic acid + NADPH + H+ (R04440, EC 1.1.1.86). Catalysed by ketol-acid reductoisomerase: VC82_2921.
Alternative to steps 2-3: (S)-2-Acetolactate => (R)-2,3-Dihydroxy-3-methylbutanoate. (R)-2,3-Dihydroxy-3-methylbutanoate + NADP+ <=> (S)-2-Acetolactate + NADPH + H+ (R04439, EC 1.1.1.86). Catalysed by ketol-acid reductoisomerase: VC82_2921.
(4) (R)-2,3-Dihydroxy-3-methylbutanoate <=> 3-Methyl-2-oxobutanoic acid. (R)-2,3-Dihydroxy-3-methylbutanoate <=> 3-Methyl-2-oxobutanoic acid + H2O (R04441, EC 4.2.1.9). Catalysed by dihydroxy-acid dehydratase: VC82_2924.
(5) 3-Methyl-2-oxobutanoic acid <=> L-Valine. L-Valine + 2-Oxoglutarate <=> 3-Methyl-2-oxobutanoic acid + L-Glutamate (R01214, EC 2.6.1.42). Catalysed by branched-chain amino acid aminotransferase: VC82_2570, VC82_493.
(6) New starting compound: 2-Oxobutanoate <=> (S)-2-Aceto-2-hydroxybutanoate. Pyruvate + 2-Oxobutanoate <=> (S)-2-Aceto-2-hydroxybutanoate + CO2 (R08648, EC 2.2.1.6). Catalysed by acetolactate synthase I/II/III large subunit: VC82_2923; acetolactate synthase I/III small subunit: VC82_2922.
(7) (S)-2-Aceto-2-hydroxybutanoate <=> (R)-3-Hydroxy-3-methyl-2-oxopentanoate (R05069, EC 1.1.1.86). Catalysed by ketol-acid reductoisomerase: VC82_2921.
(8) (R)-3-Hydroxy-3-methyl-2-oxopentanoate <=> (R)-2,3-Dihydroxy-3-methylpentanoate. (R)-2,3-Dihydroxy-3-methylpentanoate + NADP+ <=> (R)-3-Hydroxy-3-methyl-2-oxopentanoate + NADPH + H+ (R05068, EC 1.1.1.86). Catalysed by ketol-acid reductoisomerase: VC82_2921.
(9) (R)-2,3-Dihydroxy-3-methylpentanoate <=> (S)-3-Methyl-2-oxopentanoic acid. (R)-2,3-Dihydroxy-3-methylpentanoate <=> (S)-3-Methyl-2-oxopentanoic acid + H2O (R05070, EC 4.2.1.9). Catalysed by dihydroxy-acid dehydratase: VC82_2924.
(10) (S)-3-Methyl-2-oxopentanoic acid <=> L-Isoleucine. L-Isoleucine + 2-Oxoglutarate <=> (S)-3-Methyl-2-oxopentanoic acid + L-Glutamate (R02199, EC 2.6.1.42). Catalysed by branched-chain amino acid aminotransferase: VC82_2570, VC82_493.

## Histidine biosynthesis, PRPP => histidine (module M00026, complete in this genome)
(1) 5-Phospho-alpha-D-ribose 1-diphosphate <=> 1-(5-Phospho-D-ribosyl)-ATP. 1-(5-Phospho-D-ribosyl)-ATP + Diphosphate <=> ATP + 5-Phospho-alpha-D-ribose 1-diphosphate (R01071, EC 2.4.2.17). Catalysed by ATP phosphoribosyltransferase: VC82_2747.
(2) 1-(5-Phospho-D-ribosyl)-ATP <=> Phosphoribosyl-AMP. 1-(5-Phospho-D-ribosyl)-ATP + H2O <=> Phosphoribosyl-AMP + Diphosphate (R04035, EC 3.6.1.31). Catalysed by phosphoribosyl-AMP cyclohydrolase / phosphoribosyl-ATP pyrophosphohydrolase: VC82_2754.
(3) Phosphoribosyl-AMP <=> 5-(5-Phospho-D-ribosylaminoformimino)-1-(5-phosphoribosyl)-imidazole-4-carboxamide. Phosphoribosyl-AMP + H2O <=> 5-(5-Phospho-D-ribosylaminoformimino)-1-(5-phosphoribosyl)-imidazole-4-carboxamide (R04037, EC 3.5.4.19). Catalysed by phosphoribosyl-AMP cyclohydrolase / phosphoribosyl-ATP pyrophosphohydrolase: VC82_2754.
(4) 5-(5-Phospho-D-ribosylaminoformimino)-1-(5-phosphoribosyl)-imidazole-4-carboxamide <=> N-(5'-Phospho-D-1'-ribulosylformimino)-5-amino-1-(5''-phospho-D-ribosyl)-4-imidazolecarboxamide (R04640, EC 5.3.1.16). Catalysed by phosphoribosylformimino-5-aminoimidazole carboxamide ribotide isomerase: VC82_2752.
(5) N-(5'-Phospho-D-1'-ribulosylformimino)-5-amino-1-(5''-phospho-D-ribosyl)-4-imidazolecarboxamide <=> D-erythro-1-(Imidazol-4-yl)glycerol 3-phosphate. N-(5'-Phospho-D-1'-ribulosylformimino)-5-amino-1-(5''-phospho-D-ribosyl)-4-imidazolecarboxamide + L-Glutamine <=> D-erythro-1-(Imidazol-4-yl)glycerol 3-phosphate + 1-(5'-Phosphoribosyl)-5-amino-4-imidazolecarboxamide + L-Glutamate (R04558, EC 4.3.2.10). Catalysed by imidazole glycerol-phosphate synthase subunit HisF: VC82_2753; imidazole glycerol-phosphate synthase subunit HisH: VC82_2751.
(6) D-erythro-1-(Imidazol-4-yl)glycerol 3-phosphate <=> 3-(Imidazol-4-yl)-2-oxopropyl phosphate. D-erythro-1-(Imidazol-4-yl)glycerol 3-phosphate <=> 3-(Imidazol-4-yl)-2-oxopropyl phosphate + H2O (R03457, EC 4.2.1.19). Catalysed by imidazoleglycerol-phosphate dehydratase / histidinol-phosphatase: VC82_2750.
(7) 3-(Imidazol-4-yl)-2-oxopropyl phosphate <=> L-Histidinol phosphate. L-Histidinol phosphate + 2-Oxoglutarate <=> 3-(Imidazol-4-yl)-2-oxopropyl phosphate + L-Glutamate (R03243, EC 2.6.1.9). Catalysed by histidinol-phosphate aminotransferase: VC82_1906, VC82_2749.
(8) L-Histidinol phosphate <=> L-Histidinol. L-Histidinol phosphate + H2O <=> L-Histidinol + Orthophosphate (R03013, EC 3.1.3.15). Catalysed by imidazoleglycerol-phosphate dehydratase / histidinol-phosphatase: VC82_2750.
(9) L-Histidinol <=> L-Histidinal. L-Histidinol + NAD+ <=> L-Histidinal + NADH + H+ (R03012, EC 1.1.1.23). Catalysed by histidinol dehydrogenase: VC82_2748.
(10) L-Histidinal <=> L-Histidine. L-Histidinal + H2O + NAD+ <=> L-Histidine + NADH + H+ (R01163, EC 1.1.1.23). Catalysed by histidinol dehydrogenase: VC82_2748.

## Heme biosynthesis, plants and bacteria, glutamate => heme (module M00121, complete in this genome)
(1) L-Glutamate <=> L-Glutamyl-tRNA(Glu). tRNA(Glu) + L-Glutamate + ATP <=> L-Glutamyl-tRNA(Glu) + Diphosphate + AMP (R05578, EC 6.1.1.17). Catalysed by glutamyl-tRNA synthetase: VC82_1334.
(2) L-Glutamyl-tRNA(Glu) <=> (S)-4-Amino-5-oxopentanoate. L-Glutamyl-tRNA(Glu) + NADPH + H+ <=> (S)-4-Amino-5-oxopentanoate + tRNA(Glu) + NADP+ (R04109, EC 1.2.1.70). Catalysed by glutamyl-tRNA reductase: VC82_1485.
(3) (S)-4-Amino-5-oxopentanoate <=> 5-Aminolevulinate. 5-Aminolevulinate <=> (S)-4-Amino-5-oxopentanoate (R02272, EC 5.4.3.8). Catalysed by glutamate-1-semialdehyde 2,1-aminomutase: VC82_887.
(4) 5-Aminolevulinate <=> Porphobilinogen. 2 5-Aminolevulinate <=> Porphobilinogen + 2 H2O (R00036, EC 4.2.1.24). Catalysed by porphobilinogen synthase: VC82_1477.
(5) Porphobilinogen <=> Hydroxymethylbilane. 4 Porphobilinogen + H2O <=> Hydroxymethylbilane + 4 Ammonia (R00084, EC 2.5.1.61). Catalysed by hydroxymethylbilane synthase: VC82_1484.
(6) Hydroxymethylbilane <=> Uroporphyrinogen III. Hydroxymethylbilane <=> Uroporphyrinogen III + H2O (R03165, EC 4.2.1.75). Catalysed by uroporphyrinogen-III synthase: VC82_1079, VC82_1483.
(7) Uroporphyrinogen III <=> Coproporphyrinogen III. Uroporphyrinogen III <=> Coproporphyrinogen III + 4 CO2 (R03197, EC 4.1.1.37). Catalysed by uroporphyrinogen decarboxylase: VC82_1482.
(8) Coproporphyrinogen III <=> Protoporphyrinogen IX. Coproporphyrinogen III + Oxygen <=> Protoporphyrinogen IX + 2 CO2 + 2 H2O (R03220, EC 1.3.3.3). Catalysed by coproporphyrinogen III oxidase: VC82_1480. Alternatively: Coproporphyrinogen III + 2 S-Adenosyl-L-methionine <=> Protoporphyrinogen IX + 2 CO2 + 2 L-Methionine + 2 5'-Deoxyadenosine (R06895, EC 1.3.98.3). Catalysed by oxygen-independent coproporphyrinogen III oxidase: VC82_1850.
(9) Protoporphyrinogen IX => Protoporphyrin. Protoporphyrinogen IX + 3 Acceptor <=> Protoporphyrin + 3 Reduced acceptor (R12605, EC 1.3.99.-). Catalysed by protoporphyrinogen IX oxidase: VC82_1513.
(10) Protoporphyrin <=> Heme. Protoporphyrin + Fe2+ <=> Heme + 2 H+ (R00310, EC 4.98.1.1). Catalysed by protoporphyrin/coproporphyrin ferrochelatase: VC82_1490.

## Lysine biosynthesis, DAP aminotransferase pathway, aspartate => lysine (module M00527, complete in this genome)
(1) L-Aspartate <=> 4-Phospho-L-aspartate. ATP + L-Aspartate <=> ADP + 4-Phospho-L-aspartate (R00480, EC 2.7.2.4). Catalysed by aspartate kinase: VC82_1672; bifunctional aspartokinase / homoserine dehydrogenase 1: VC82_2047, VC82_2454.
(2) 4-Phospho-L-aspartate <=> L-Aspartate 4-semialdehyde. L-Aspartate 4-semialdehyde + Orthophosphate + NADP+ <=> 4-Phospho-L-aspartate + NADPH + H+ (R02291, EC 1.2.1.11). Catalysed by aspartate-semialdehyde dehydrogenase: VC82_1282.
(3) L-Aspartate 4-semialdehyde <=> (2S,4S)-4-Hydroxy-2,3,4,5-tetrahydrodipicolinate. L-Aspartate 4-semialdehyde + Pyruvate <=> (2S,4S)-4-Hydroxy-2,3,4,5-tetrahydrodipicolinate + H2O (R10147, EC 4.3.3.7). Catalysed by 4-hydroxy-tetrahydrodipicolinate synthase: VC82_3037.
(4) (2S,4S)-4-Hydroxy-2,3,4,5-tetrahydrodipicolinate <=> 2,3,4,5-Tetrahydrodipicolinate. 2,3,4,5-Tetrahydrodipicolinate + NAD+ + H2O <=> (2S,4S)-4-Hydroxy-2,3,4,5-tetrahydrodipicolinate + NADH + H+ (R04198, EC 1.17.1.8). Catalysed by 4-hydroxy-tetrahydrodipicolinate reductase: VC82_252. Alternatively: 2,3,4,5-Tetrahydrodipicolinate + NADP+ + H2O <=> (2S,4S)-4-Hydroxy-2,3,4,5-tetrahydrodipicolinate + NADPH + H+ (R04199, EC 1.17.1.8). Catalysed by 4-hydroxy-tetrahydrodipicolinate reductase: VC82_252.
(5) 2,3,4,5-Tetrahydrodipicolinate <=> LL-2,6-Diaminoheptanedioate. LL-2,6-Diaminoheptanedioate + 2-Oxoglutarate <=> 2,3,4,5-Tetrahydrodipicolinate + L-Glutamate + H2O (R07613, EC 2.6.1.83). Catalysed by LL-diaminopimelate aminotransferase: VC82_2070.
(6) LL-2,6-Diaminoheptanedioate <=> meso-2,6-Diaminoheptanedioate (R02735, EC 5.1.1.7). Catalysed by diaminopimelate epimerase: VC82_8.
(7) meso-2,6-Diaminoheptanedioate <=> L-Lysine. meso-2,6-Diaminoheptanedioate <=> L-Lysine + CO2 (R00451, EC 4.1.1.20). Catalysed by diaminopimelate decarboxylase: VC82_443.

## Tryptophan biosynthesis, chorismate => tryptophan (module M00023, complete in this genome)
(1) Chorismate <=> Anthranilate. Chorismate + Ammonia <=> Anthranilate + Pyruvate + H2O (R00985, EC 4.1.3.27). Catalysed by anthranilate synthase component I: VC82_2231; anthranilate synthase component II: VC82_2230. Alternatively: Chorismate + L-Glutamine <=> Anthranilate + Pyruvate + L-Glutamate (R00986, EC 4.1.3.27). Catalysed by anthranilate synthase component I: VC82_2231; anthranilate synthase component II: VC82_2230.
(2) Anthranilate <=> N-(5-Phospho-D-ribosyl)anthranilate. N-(5-Phospho-D-ribosyl)anthranilate + Diphosphate <=> Anthranilate + 5-Phospho-alpha-D-ribose 1-diphosphate (R01073, EC 2.4.2.18). Catalysed by anthranilate phosphoribosyltransferase: VC82_2229.
(3) N-(5-Phospho-D-ribosyl)anthranilate <=> 1-(2-Carboxyphenylamino)-1-deoxy-D-ribulose 5-phosphate (R03509, EC 5.3.1.24). Catalysed by phosphoribosylanthranilate isomerase: VC82_2227.
(4) 1-(2-Carboxyphenylamino)-1-deoxy-D-ribulose 5-phosphate <=> Indoleglycerol phosphate. 1-(2-Carboxyphenylamino)-1-deoxy-D-ribulose 5-phosphate <=> Indoleglycerol phosphate + CO2 + H2O (R03508, EC 4.1.1.48). Catalysed by indole-3-glycerol phosphate synthase: VC82_2228.
(5) Indoleglycerol phosphate <=> L-Tryptophan. L-Serine + Indoleglycerol phosphate <=> L-Tryptophan + D-Glyceraldehyde 3-phosphate + H2O (R02722, EC 4.2.1.20). Catalysed by tryptophan synthase alpha chain: VC82_2225; tryptophan synthase beta chain: VC82_2226.

## Threonine biosynthesis, aspartate => homoserine => threonine (module M00018, complete in this genome)
(1) L-Aspartate <=> 4-Phospho-L-aspartate. Reaction R00480 (VC82_1672, VC82_2047, VC82_2454), as in step 1 of module M00527.
(2) 4-Phospho-L-aspartate <=> L-Aspartate 4-semialdehyde. Reaction R02291 (VC82_1282), as in step 2 of module M00527.
(3) L-Aspartate 4-semialdehyde <=> L-Homoserine. L-Homoserine + NAD+ <=> L-Aspartate 4-semialdehyde + NADH + H+ (R01773, EC 1.1.1.3). Catalysed by bifunctional aspartokinase / homoserine dehydrogenase 1: VC82_2047, VC82_2454. Alternatively: L-Homoserine + NADP+ <=> L-Aspartate 4-semialdehyde + NADPH + H+ (R01775, EC 1.1.1.3). Catalysed by bifunctional aspartokinase / homoserine dehydrogenase 1: VC82_2047, VC82_2454.
(4) L-Homoserine <=> O-Phospho-L-homoserine. ATP + L-Homoserine <=> ADP + O-Phospho-L-homoserine (R01771, EC 2.7.1.39). Catalysed by homoserine kinase: VC82_2455.
(5) O-Phospho-L-homoserine <=> L-Threonine. O-Phospho-L-homoserine + H2O <=> L-Threonine + Orthophosphate (R01466, EC 4.2.3.1). Catalysed by threonine synthase: VC82_2456.

## Lycopene biosynthesis, geranylgeranyl-PP => lycopene (module M00097, complete in this genome)
(1) Geranylgeranyl diphosphate <=> Prephytoene diphosphate. 2 Geranylgeranyl diphosphate <=> Diphosphate + Prephytoene diphosphate (R02065, EC 2.5.1.32). Catalysed by 15-cis-phytoene synthase: VC82_2330.
(2) Prephytoene diphosphate <=> 15-cis-Phytoene. Prephytoene diphosphate <=> Diphosphate + 15-cis-Phytoene (R04218, EC 2.5.1.32). Catalysed by 15-cis-phytoene synthase: VC82_2330.
(3) 15-cis-Phytoene <=> 15,9'-dicis-Phytofluene. Reaction R09653. No gene is listed for this step.
(4) 15,9'-dicis-Phytofluene <=> 9,15,9'-tricis-zeta-Carotene. Reaction R09654. No gene is listed for this step.
(5) 9,15,9'-tricis-zeta-Carotene <=> 9,9'-dicis-zeta-Carotene. Reaction R09655. No gene is listed for this step.
(6) 9,9'-dicis-zeta-Carotene <=> 7,9,9'-tricis-Neurosporene. Reaction R09656. No gene is listed for this step.
(7) 7,9,9'-tricis-Neurosporene <=> 7,9,7',9'-tetracis-Lycopene. Reaction R09658. No gene is listed for this step.
(8) 7,9,7',9'-tetracis-Lycopene <=> Lycopene. Reaction R07512. No gene is listed for this step.
(9) From the product of step 2: 15-cis-Phytoene <=> all-trans-Phytofluene. 15-cis-Phytoene + Acceptor <=> all-trans-Phytofluene + Reduced acceptor (R09692, EC 1.3.99.28, 1.3.99.29, 1.3.99.31). Catalysed by phytoene desaturase: VC82_2331.
(10) all-trans-Phytofluene <=> all-trans-zeta-Carotene. all-trans-Phytofluene + Acceptor <=> all-trans-zeta-Carotene + Reduced acceptor (R04787, EC 1.3.99.28, 1.3.99.29, 1.3.99.31). Catalysed by phytoene desaturase: VC82_2331.
(11) all-trans-zeta-Carotene <=> all-trans-Neurosporene. all-trans-zeta-Carotene + Reduced acceptor + Oxygen <=> all-trans-Neurosporene + 2 H2O + Acceptor (R04798, EC 1.3.99.26, 1.3.99.28, 1.3.99.31). Catalysed by phytoene desaturase: VC82_2331.
(12) all-trans-Neurosporene <=> Lycopene. all-trans-Neurosporene + Reduced acceptor + Oxygen <=> Lycopene + Acceptor + 2 H2O (R04800, EC 1.3.99.26, 1.3.99.31). Catalysed by phytoene desaturase: VC82_2331.

## Leucine biosynthesis, 2-oxoisovalerate => 2-oxoisocaproate (module M00432, complete in this genome)
(1) 3-Methyl-2-oxobutanoic acid + Acetyl-CoA <=> alpha-Isopropylmalate. alpha-Isopropylmalate + CoA <=> Acetyl-CoA + 3-Methyl-2-oxobutanoic acid + H2O (R01213, EC 2.3.3.13). Catalysed by 2-isopropylmalate synthase: VC82_2984.
(2) alpha-Isopropylmalate <=> (2R,3S)-3-Isopropylmalate. alpha-Isopropylmalate <=> 2-Isopropylmaleate + H2O (R03968, EC 4.2.1.33). Catalysed by 3-isopropylmalate/(R)-2-methylmalate dehydratase large subunit: VC82_2915; 3-isopropylmalate/(R)-2-methylmalate dehydratase small subunit: VC82_2916. Then: (2R,3S)-3-Isopropylmalate <=> 2-Isopropylmaleate + H2O (R04001, EC 4.2.1.33). Catalysed by 3-isopropylmalate/(R)-2-methylmalate dehydratase large subunit: VC82_2915; 3-isopropylmalate/(R)-2-methylmalate dehydratase small subunit: VC82_2916.
(3) (2R,3S)-3-Isopropylmalate => 4-Methyl-2-oxopentanoate. (2R,3S)-3-Isopropylmalate + NAD+ <=> (2S)-2-Isopropyl-3-oxosuccinate + NADH + H+ (R04426, EC 1.1.1.85). Catalysed by 3-isopropylmalate dehydrogenase: VC82_2918. Then: 4-Methyl-2-oxopentanoate + CO2 <=> (2S)-2-Isopropyl-3-oxosuccinate (R01652). Non-enzymatic.

## dTDP-L-Rha biosynthesis, Glc-1P => dTDP-L-Rha (module M00793, complete in this genome)
(1) D-Glucose 1-phosphate <=> dTDP-glucose. dTTP + D-Glucose 1-phosphate <=> Diphosphate + dTDP-glucose (R02328, EC 2.7.7.24). Catalysed by glucose-1-phosphate thymidylyltransferase: VC82_1356, VC82_1411, VC82_2196.
(2) dTDP-glucose <=> dTDP-4-oxo-6-deoxy-D-glucose. dTDP-glucose <=> dTDP-4-oxo-6-deoxy-D-glucose + H2O (R06513, EC 4.2.1.46). Catalysed by dTDP-glucose 4,6-dehydratase: VC82_1355.
(3) dTDP-4-oxo-6-deoxy-D-glucose <=> dTDP-4-dehydro-beta-L-rhamnose (R06514, EC 5.1.3.13). Catalysed by dTDP-4-dehydrorhamnose 3,5-epimerase: VC82_1357.
(4) dTDP-4-dehydro-beta-L-rhamnose <=> dTDP-L-rhamnose. dTDP-L-rhamnose + NADP+ <=> dTDP-4-dehydro-beta-L-rhamnose + NADPH + H+ (R02777, EC 1.1.1.133). Catalysed by dTDP-4-dehydrorhamnose reductase: VC82_1358.

## Zeaxanthin biosynthesis, lycopene => beta-carotene => zeaxanthin (module M01045, complete in this genome)
(1) Lycopene <=> gamma-Carotene (R05341, EC 5.5.1.19). Catalysed by lycopene beta-cyclase: VC82_1583.
(2) gamma-Carotene <=> beta-Carotene (R03824, EC 5.5.1.19). Catalysed by lycopene beta-cyclase: VC82_1583.
(3) beta-Carotene <=> beta-Cryptoxanthin. beta-Carotene + 2 Reduced ferredoxin + H+ + Oxygen <=> beta-Cryptoxanthin + 2 Oxidized ferredoxin + H2O (R07558, EC 1.14.15.24). Catalysed by beta-carotene 3-hydroxylase: VC82_2329.
(4) beta-Cryptoxanthin <=> Zeaxanthin. beta-Cryptoxanthin + 2 Reduced ferredoxin + H+ + Oxygen <=> Zeaxanthin + 2 Oxidized ferredoxin + H2O (R07559, EC 1.14.15.24). Catalysed by beta-carotene 3-hydroxylase: VC82_2329.

## C10-C20 isoprenoid biosynthesis, bacteria (module M00364, complete in this genome)
(1) Dimethylallyl diphosphate + Isopentenyl diphosphate <=> Geranyl diphosphate. Dimethylallyl diphosphate + Isopentenyl diphosphate <=> Diphosphate + Geranyl diphosphate (R01658, EC 2.5.1.1). Catalysed by geranylgeranyl diphosphate synthase, type II: VC82_1581.
(2) Geranyl diphosphate + Isopentenyl diphosphate <=> trans,trans-Farnesyl diphosphate. Geranyl diphosphate + Isopentenyl diphosphate <=> Diphosphate + trans,trans-Farnesyl diphosphate (R02003, EC 2.5.1.10). Catalysed by geranylgeranyl diphosphate synthase, type II: VC82_1581.
(3) trans,trans-Farnesyl diphosphate + Isopentenyl diphosphate <=> Geranylgeranyl diphosphate. trans,trans-Farnesyl diphosphate + Isopentenyl diphosphate <=> Diphosphate + Geranylgeranyl diphosphate (R02061, EC 2.5.1.29). Catalysed by geranylgeranyl diphosphate synthase, type II: VC82_1581.

## Riboflavin biosynthesis, plants and bacteria, GTP => riboflavin/FMN/FAD (module M00125, partly present)
(1) GTP <=> 2,5-Diamino-6-(5-phospho-D-ribosylamino)pyrimidin-4(3H)-one. GTP + 4 H2O <=> Formate + 2,5-Diamino-6-(5-phospho-D-ribosylamino)pyrimidin-4(3H)-one + 2 Orthophosphate (R00425, EC 3.5.4.25). Catalysed by 3,4-dihydroxy 2-butanone 4-phosphate synthase / GTP cyclohydrolase II: VC82_2955.
(2) 2,5-Diamino-6-(5-phospho-D-ribosylamino)pyrimidin-4(3H)-one <=> 5-Amino-6-(5'-phosphoribosylamino)uracil. 2,5-Diamino-6-(5-phospho-D-ribosylamino)pyrimidin-4(3H)-one + H2O <=> 5-Amino-6-(5'-phosphoribosylamino)uracil + Ammonia (R03459, EC 3.5.4.26). Catalysed by diaminohydroxyphosphoribosylaminopyrimidine deaminase / 5-amino-6-(5-phosphoribosylamino)uracil reductase: VC82_3054.
(3) 5-Amino-6-(5'-phosphoribosylamino)uracil <=> 5-Amino-6-(5'-phospho-D-ribitylamino)uracil. 5-Amino-6-(5'-phospho-D-ribitylamino)uracil + NADP+ <=> 5-Amino-6-(5'-phosphoribosylamino)uracil + NADPH + H+ (R03458, EC 1.1.1.193). Catalysed by diaminohydroxyphosphoribosylaminopyrimidine deaminase / 5-amino-6-(5-phosphoribosylamino)uracil reductase: VC82_3054.
(4) 5-Amino-6-(5'-phospho-D-ribitylamino)uracil <=> 5-Amino-6-(1-D-ribitylamino)uracil. Reaction R07280. No gene is listed for this step.
(5) New starting compound: D-Ribulose 5-phosphate <=> L-3,4-Dihydroxybutan-2-one 4-phosphate. D-Ribulose 5-phosphate <=> L-3,4-Dihydroxybutan-2-one 4-phosphate + Formate (R07281, EC 4.1.99.12). Catalysed by 3,4-dihydroxy 2-butanone 4-phosphate synthase / GTP cyclohydrolase II: VC82_2955.
(6) 5-Amino-6-(1-D-ribitylamino)uracil + L-3,4-Dihydroxybutan-2-one 4-phosphate <=> 6,7-Dimethyl-8-(D-ribityl)lumazine. 5-Amino-6-(1-D-ribitylamino)uracil + L-3,4-Dihydroxybutan-2-one 4-phosphate <=> 6,7-Dimethyl-8-(D-ribityl)lumazine + 2 H2O + Orthophosphate (R04457, EC 2.5.1.78). Catalysed by 6,7-dimethyl-8-ribityllumazine synthase: VC82_261.
(7) 6,7-Dimethyl-8-(D-ribityl)lumazine <=> Riboflavin. 2 6,7-Dimethyl-8-(D-ribityl)lumazine <=> Riboflavin + 5-Amino-6-(1-D-ribitylamino)uracil (R00066, EC 2.5.1.9). Catalysed by riboflavin synthase: VC82_1292.
(8) Riboflavin <=> FMN. ATP + Riboflavin <=> ADP + FMN (R00549, EC 2.7.1.26). Catalysed by riboflavin kinase / FMN adenylyltransferase: VC82_1693.
(9) FMN <=> FAD. ATP + FMN <=> Diphosphate + FAD (R00161, EC 2.7.7.2). Catalysed by riboflavin kinase / FMN adenylyltransferase: VC82_1693.

## Menaquinone biosynthesis, chorismate (+ polyprenyl-PP) => menaquinol (module M00116, partly present)
(1) Chorismate <=> Isochorismate (R01717, EC 5.4.4.2). Catalysed by isochorismate synthase: VC82_2615.
(2) Isochorismate <=> 2-Succinyl-5-enolpyruvyl-6-hydroxy-3-cyclohexene-1-carboxylate. Isochorismate + 2-Oxoglutarate <=> 2-Succinyl-5-enolpyruvyl-6-hydroxy-3-cyclohexene-1-carboxylate + CO2 (R08165, EC 2.2.1.9). Catalysed by 2-succinyl-5-enolpyruvyl-6-hydroxy-3-cyclohexene-1-carboxylate synthase: VC82_2616.
(3) 2-Succinyl-5-enolpyruvyl-6-hydroxy-3-cyclohexene-1-carboxylate <=> (1R,6R)-6-Hydroxy-2-succinylcyclohexa-2,4-diene-1-carboxylate. Reaction R08166. No gene is listed for this step.
(4) (1R,6R)-6-Hydroxy-2-succinylcyclohexa-2,4-diene-1-carboxylate <=> 2-Succinylbenzoate. 2-Succinylbenzoate + H2O <=> (1R,6R)-6-Hydroxy-2-succinylcyclohexa-2,4-diene-1-carboxylate (R04031, EC 4.2.1.113). Catalysed by o-succinylbenzoate synthase: VC82_2623.
(5) 2-Succinylbenzoate <=> 2-Succinylbenzoyl-CoA. ATP + 2-Succinylbenzoate + CoA <=> AMP + Diphosphate + 2-Succinylbenzoyl-CoA (R04030, EC 6.2.1.26). Catalysed by o-succinylbenzoate---CoA ligase: VC82_2625.
(6) 2-Succinylbenzoyl-CoA <=> 1,4-Dihydroxy-2-naphthoyl-CoA. 2-Succinylbenzoyl-CoA <=> 1,4-Dihydroxy-2-naphthoyl-CoA + H2O (R07263, EC 4.1.3.36). Catalysed by naphthoate synthase: VC82_2792.
(7) 1,4-Dihydroxy-2-naphthoyl-CoA <=> 1,4-Dihydroxy-2-naphthoate. 1,4-Dihydroxy-2-naphthoyl-CoA + H2O <=> 1,4-Dihydroxy-2-naphthoate + CoA (R07262, EC 3.1.2.28). Catalysed by 1,4-dihydroxy-2-naphthoyl-CoA hydrolase: VC82_2614.
(8) 1,4-Dihydroxy-2-naphthoate + all-trans-Polyprenyl diphosphate <=> Demethylmenaquinol. all-trans-Polyprenyl diphosphate + 1,4-Dihydroxy-2-naphthoate <=> Demethylmenaquinol + Diphosphate + CO2 (R10757, EC 2.5.1.74). Catalysed by 1,4-dihydroxy-2-naphthoate polyprenyltransferase: VC82_2620.
(9) Demethylmenaquinol <=> Menaquinol. Demethylmenaquinol + S-Adenosyl-L-methionine <=> Menaquinol + S-Adenosyl-L-homocysteine (R09736, EC 2.1.1.163). Catalysed by demethylmenaquinone methyltransferase / 2-methoxy-6-polyprenyl-1,4-benzoquinol methylase: VC82_2127.

## Siroheme biosynthesis, glutamyl-tRNA => siroheme (module M00846, partly present)
(1) L-Glutamyl-tRNA(Glu) <=> (S)-4-Amino-5-oxopentanoate. Reaction R04109 (VC82_1485), as in step 2 of module M00121.
(2) (S)-4-Amino-5-oxopentanoate <=> 5-Aminolevulinate. Reaction R02272 (VC82_887), as in step 3 of module M00121.
(3) 5-Aminolevulinate <=> Porphobilinogen. Reaction R00036 (VC82_1477), as in step 4 of module M00121.
(4) Porphobilinogen <=> Hydroxymethylbilane. Reaction R00084 (VC82_1484), as in step 5 of module M00121.
(5) Hydroxymethylbilane <=> Uroporphyrinogen III. Reaction R03165 (VC82_1079, VC82_1483), as in step 6 of module M00121.
(6) Uroporphyrinogen III <=> Precorrin 2. 2 S-Adenosyl-L-methionine + Uroporphyrinogen III <=> 2 S-Adenosyl-L-homocysteine + Precorrin 2 (R03194, EC 2.1.1.107). Catalysed by uroporphyrin-III C-methyltransferase: VC82_2057.
(7) Precorrin 2 <=> Sirohydrochlorin. Precorrin 2 + NAD+ <=> Sirohydrochlorin + NADH + H+ (R03947, EC 1.3.1.76). Catalysed by precorrin-2 dehydrogenase: VC82_2058.
(8) Sirohydrochlorin <=> Siroheme. Reaction R02864. No gene is listed for this step.

## Shikimate pathway, phosphoenolpyruvate + erythrose-4P => chorismate (module M00022, partly present)
(1) Phosphoenolpyruvate + D-Erythrose 4-phosphate <=> 2-Dehydro-3-deoxy-D-arabino-heptonate 7-phosphate. Reaction R01826. No gene is listed for this step.
(2) 2-Dehydro-3-deoxy-D-arabino-heptonate 7-phosphate <=> 3-Dehydroquinate. 2-Dehydro-3-deoxy-D-arabino-heptonate 7-phosphate <=> 3-Dehydroquinate + Orthophosphate (R03083, EC 4.2.3.4). Catalysed by 3-dehydroquinate synthase: VC82_2729, VC82_305.
(3) 3-Dehydroquinate <=> 3-Dehydroshikimate. 3-Dehydroquinate <=> 3-Dehydroshikimate + H2O (R03084, EC 4.2.1.10). Catalysed by 3-dehydroquinate dehydratase II: VC82_342.
(4) 3-Dehydroshikimate <=> Shikimate. Reaction R02413. No gene is listed for this step.
(5) Shikimate <=> Shikimate 3-phosphate. ATP + Shikimate <=> ADP + Shikimate 3-phosphate (R02412, EC 2.7.1.71). Catalysed by shikimate kinase: VC82_2353.
(6) Shikimate 3-phosphate <=> 5-O-(1-Carboxyvinyl)-3-phosphoshikimate. Phosphoenolpyruvate + Shikimate 3-phosphate <=> Orthophosphate + 5-O-(1-Carboxyvinyl)-3-phosphoshikimate (R03460, EC 2.5.1.19). Catalysed by 3-phosphoshikimate 1-carboxyvinyltransferase: VC82_2081.
(7) 5-O-(1-Carboxyvinyl)-3-phosphoshikimate <=> Chorismate. 5-O-(1-Carboxyvinyl)-3-phosphoshikimate <=> Chorismate + Orthophosphate (R01714, EC 4.2.3.5). Catalysed by chorismate synthase: VC82_2870.

## Glyoxylate cycle (module M00012, partly present)
(1) Acetyl-CoA + Oxaloacetate <=> Citrate. Citrate + CoA <=> Acetyl-CoA + H2O + Oxaloacetate (R00351, EC 2.3.3.1). Catalysed by citrate synthase: VC82_737.
(2) Citrate <=> cis-Aconitate. Citrate <=> cis-Aconitate + H2O (R01325, EC 4.2.1.3). Catalysed by aconitate hydratase: VC82_2327.
(3) cis-Aconitate <=> Isocitrate. Isocitrate <=> cis-Aconitate + H2O (R01900, EC 4.2.1.3). Catalysed by aconitate hydratase: VC82_2327.
(4) Isocitrate <=> Glyoxylate. Reaction R00479. No gene is listed for this step.
(5) Acetyl-CoA + Glyoxylate => (S)-Malate. Reaction R00472 or R00473 then R10612. No gene is listed for this step.
(6) (S)-Malate <=> Oxaloacetate. (S)-Malate + NAD+ <=> Oxaloacetate + NADH + H+ (R00342, EC 1.1.1.37). Catalysed by malate dehydrogenase: VC82_669.

## Pantothenate biosynthesis, valine/L-aspartate => pantothenate (module M00119, partly present)
(1) L-Valine <=> 3-Methyl-2-oxobutanoic acid. Reaction R01214 (VC82_2570, VC82_493), as in step 5 of module M00019.
(2) 3-Methyl-2-oxobutanoic acid <=> 2-Dehydropantoate. 5,10-Methylenetetrahydrofolate + 3-Methyl-2-oxobutanoic acid + H2O <=> Tetrahydrofolate + 2-Dehydropantoate (R01226, EC 2.1.2.11). Catalysed by 3-methyl-2-oxobutanoate hydroxymethyltransferase: VC82_2980.
(3) 2-Dehydropantoate <=> (R)-Pantoate. Reaction R02472. No gene is listed for this step.
(4) New starting compound: L-Aspartate <=> beta-Alanine. L-Aspartate <=> beta-Alanine + CO2 (R00489, EC 4.1.1.11). Catalysed by aspartate 1-decarboxylase: VC82_1153.
(5) (R)-Pantoate + beta-Alanine <=> Pantothenate. ATP + (R)-Pantoate + beta-Alanine <=> AMP + Diphosphate + Pantothenate (R02473, EC 6.3.2.1). Catalysed by pantoate--beta-alanine ligase: VC82_1152.

## C5 isoprenoid biosynthesis, mevalonate pathway (module M00095, partly present)
(1) Acetyl-CoA <=> Acetoacetyl-CoA. 2 Acetyl-CoA <=> CoA + Acetoacetyl-CoA (R00238, EC 2.3.1.16, 2.3.1.9). Catalysed by acetyl-CoA C-acetyltransferase: VC82_2446; acetyl-CoA acyltransferase: VC82_93.
(2) Acetoacetyl-CoA + Acetyl-CoA <=> (S)-3-Hydroxy-3-methylglutaryl-CoA. Reaction R01978. No gene is listed for this step.
(3) (S)-3-Hydroxy-3-methylglutaryl-CoA <=> (R)-Mevalonate. Reaction R02082. No gene is listed for this step.
(4) (R)-Mevalonate <=> (R)-5-Phosphomevalonate. ATP + (R)-Mevalonate <=> ADP + (R)-5-Phosphomevalonate (R02245, EC 2.7.1.36). Catalysed by mevalonate kinase: VC82_1027.
(5) (R)-5-Phosphomevalonate <=> (R)-5-Diphosphomevalonate. Reaction R03245. No gene is listed for this step.
(6) (R)-5-Diphosphomevalonate <=> Isopentenyl diphosphate. ATP + (R)-5-Diphosphomevalonate <=> ADP + Orthophosphate + Isopentenyl diphosphate + CO2 (R01121, EC 4.1.1.33). Catalysed by diphosphomevalonate decarboxylase: VC82_1028.
(7) Isopentenyl diphosphate <=> Dimethylallyl diphosphate (R01123, EC 5.3.3.2). Catalysed by isopentenyl-diphosphate Delta-isomerase: VC82_2269.

## Ornithine-ammonia cycle (module M00978, partly present)
(1) Ammonia <=> L-Glutamine. ATP + L-Glutamate + Ammonia <=> ADP + Orthophosphate + L-Glutamine (R00253, EC 6.3.1.2). Catalysed by glutamine synthetase: VC82_523, VC82_524.
(2) L-Glutamine <=> Carbamoyl phosphate. 2 ATP + L-Glutamine + HCO3- + H2O <=> 2 ADP + Orthophosphate + L-Glutamate + Carbamoyl phosphate (R00575, EC 6.3.5.5). Catalysed by carbamoyl-phosphate synthase large subunit: VC82_67; carbamoyl-phosphate synthase small subunit: VC82_740.
(3) Carbamoyl phosphate <=> L-Citrulline. Reaction R01398. No gene is listed for this step.
(4) L-Citrulline <=> N-(L-Arginino)succinate. ATP + L-Citrulline + L-Aspartate <=> AMP + Diphosphate + N-(L-Arginino)succinate (R01954, EC 6.3.4.5). Catalysed by argininosuccinate synthase: VC82_1013.
(5) N-(L-Arginino)succinate <=> L-Arginine. N-(L-Arginino)succinate <=> Fumarate + L-Arginine (R01086, EC 4.3.2.1). Catalysed by argininosuccinate lyase: VC82_1020.
(6) L-Arginine <=> CO2 + Ammonia. Reaction R13308. No gene is listed for this step.

## Phenylalanine biosynthesis, chorismate => phenylpyruvate => phenylalanine (module M00024, partly present)
(1) Chorismate <=> Prephenate (R01715, EC 5.4.99.5). Catalysed by chorismate mutase: VC82_2072.
(2) Prephenate <=> Phenylpyruvate. Prephenate <=> Phenylpyruvate + H2O + CO2 (R01373, EC 4.2.1.51). Catalysed by prephenate dehydratase: VC82_2069.
(3) Phenylpyruvate <=> L-Phenylalanine. L-Phenylalanine + 2-Oxoglutarate <=> Phenylpyruvate + L-Glutamate (R00694, EC 2.6.1.1, 2.6.1.9). Catalysed by aspartate aminotransferase: VC82_2130, VC82_2186; histidinol-phosphate aminotransferase: VC82_1906, VC82_2749.

## Lutein biosynthesis, plants, lycopene => lutein (module M01040, partly present)
(1) Lycopene <=> delta-Carotene. Reaction R06963. No gene is listed for this step.
(2) delta-Carotene <=> alpha-Carotene (R06962, EC 5.5.1.19). Catalysed by lycopene beta-cyclase: VC82_1583.
(3) alpha-Carotene <=> Zeinoxanthin. alpha-Carotene + 2 Reduced ferredoxin + H+ + Oxygen <=> Zeinoxanthin + 2 Oxidized ferredoxin + H2O (R07530, EC 1.14.15.24). Catalysed by beta-carotene 3-hydroxylase: VC82_2329.
(4) Zeinoxanthin <=> Lutein. Reaction R07531. No gene is listed for this step.

## Further reactions
3-Oxo-OPC8-CoA <=> OPC6-CoA. OPC6-CoA + Acetyl-CoA <=> CoA + 3-Oxo-OPC8-CoA (R07891, EC 2.3.1.16). Catalysed by acetyl-CoA acyltransferase: VC82_93.
3-Oxo-OPC6-CoA <=> OPC4-CoA. OPC4-CoA + Acetyl-CoA <=> CoA + 3-Oxo-OPC6-CoA (R07895, EC 2.3.1.16). Catalysed by acetyl-CoA acyltransferase: VC82_93.
3-Oxo-OPC4-CoA <=> (+)-7-Isojasmonic acid CoA. (+)-7-Isojasmonic acid CoA + Acetyl-CoA <=> CoA + 3-Oxo-OPC4-CoA (R07899, EC 2.3.1.16). Catalysed by acetyl-CoA acyltransferase: VC82_93.
(S)-3-Hydroxy-3-methylglutaryl-CoA <=> (R)-Mevalonate. (R)-Mevalonate + CoA + 2 NAD+ <=> (S)-3-Hydroxy-3-methylglutaryl-CoA + 2 NADH + 2 H+ (R02081, EC 1.1.1.88). Catalysed by hydroxymethylglutaryl-CoA reductase: VC82_984.
Glycine <=> L-Serine. 5,10-Methylenetetrahydrofolate + Glycine + H2O <=> Tetrahydrofolate + L-Serine (R00945, EC 2.1.2.1). Catalysed by glycine hydroxymethyltransferase: VC82_3004.
Glycine <=> Ammonia. Glycine + Tetrahydrofolate + NAD+ <=> 5,10-Methylenetetrahydrofolate + Ammonia + CO2 + NADH + H+ (R01221, EC 1.4.1.27). Catalysed by glycine cleavage system P protein (glycine dehydrogenase): VC82_809; dihydrolipoyl dehydrogenase: VC82_2942, VC82_339; glycine cleavage system T protein (aminomethyltransferase): VC82_2457; glycine cleavage system H protein: VC82_1943.
2-Methoxy-6-all-trans-polyprenyl-1,4-benzoquinol <=> 5-Methoxy-2-methyl-3-(all-trans-polyprenyl)benzene-1,4-diol. S-Adenosyl-L-methionine + 2-Methoxy-6-all-trans-polyprenyl-1,4-benzoquinol <=> S-Adenosyl-L-homocysteine + 5-Methoxy-2-methyl-3-(all-trans-polyprenyl)benzene-1,4-diol (R09737, EC 2.1.1.201). Catalysed by demethylmenaquinone methyltransferase / 2-methoxy-6-polyprenyl-1,4-benzoquinol methylase: VC82_2127.
D-Fructose 6-phosphate <=> D-Mannose 6-phosphate. D-Mannose 6-phosphate <=> D-Fructose 6-phosphate (R00772, EC 5.3.1.8). Catalysed by mannose-6-phosphate isomerase: VC82_2271.
D-Mannose 6-phosphate <=> D-Mannose 1-phosphate (R01818, EC 5.4.2.8). Catalysed by phosphomannomutase: VC82_2879.
D-Mannose 1-phosphate <=> GDP-mannose. GTP + D-Mannose 1-phosphate <=> Diphosphate + GDP-mannose (R00885, EC 2.7.7.13). Catalysed by mannose-1-phosphate guanylyltransferase: VC82_817.
D-Glyceraldehyde 3-phosphate + Pyruvate <=> 1-Deoxy-D-xylulose 5-phosphate. Pyruvate + D-Glyceraldehyde 3-phosphate <=> 1-Deoxy-D-xylulose 5-phosphate + CO2 (R05636, EC 2.2.1.7). Catalysed by 1-deoxy-D-xylulose-5-phosphate synthase: VC82_1568.
Anthraniloyl-CoA <=> 2-Methylquinolin-4-ol. Anthraniloyl-CoA + 2 Malonyl-CoA <=> 2-Methylquinolin-4-ol + 3 CO2 + 3 CoA (R12049, EC 2.3.1.-). Catalysed by acyl carrier protein: VC82_1252.
Indoleglycerol phosphate <=> Indole. Indoleglycerol phosphate <=> Indole + D-Glyceraldehyde 3-phosphate (R02340, EC 4.2.1.20). Catalysed by tryptophan synthase alpha chain: VC82_2225; tryptophan synthase beta chain: VC82_2226.
L-Methionine <=> S-Adenosyl-L-methionine. Orthophosphate + Diphosphate + S-Adenosyl-L-methionine <=> ATP + L-Methionine + H2O (R00177, EC 2.5.1.6). Catalysed by S-adenosylmethionine synthetase: VC82_2044.
ADP-glucose <=> Amylose. ADP-glucose + Amylose <=> ADP + Amylose (R02421, EC 2.4.1.21). Catalysed by starch synthase: VC82_1151, VC82_738.
Amylose <=> Starch (R02110, EC 2.4.1.18). Catalysed by 1,4-alpha-glucan branching enzyme: VC82_332.
